Aminoacyl-tRNA biosynthesis - Candidatus Carsonella ruddii PC
KEGG pathway crv00970
Organism: Candidatus Carsonella ruddii PC (Prokaryotes > Bacteria > other Gammaproteobacteria > Carsonella)
Projected from a reference pathway through KEGG orthologs, so not all of it need apply to this organism.
Class: Genetic Information Processing > Translation

Reactions:
L-Tyrosine => L-Tyrosyl-tRNA(Tyr). ATP + L-Tyrosine + tRNA(Tyr) <=> AMP + Diphosphate + L-Tyrosyl-tRNA(Tyr) (R02918, EC 6.1.1.1). Catalysed by tyrosyl-tRNA synthetase: tyrS (A357_083).
L-Asparaginyl-tRNA(Asn) => L-Aspartyl-tRNA(Asn). L-Asparaginyl-tRNA(Asn) + L-Glutamate + Orthophosphate + ADP <=> L-Aspartyl-tRNA(Asn) + L-Glutamine + ATP + H2O (R04212, EC 6.3.5.6). Catalysed by aspartyl-tRNA(Asn)/glutamyl-tRNA(Gln) amidotransferase subunit A: gatA (A357_049); aspartyl-tRNA(Asn)/glutamyl-tRNA(Gln) amidotransferase subunit B: gatB (A357_048).
L-Glutamine => Glutaminyl-tRNA. ATP + L-Glutamine + tRNA(Gln) <=> AMP + Diphosphate + Glutaminyl-tRNA (R03652, EC 6.1.1.18). Catalysed by glutaminyl-tRNA synthetase: glnS (A357_084).
Glutaminyl-tRNA => L-Glutamyl-tRNA(Gln). Glutaminyl-tRNA + L-Glutamate + Orthophosphate + ADP <=> L-Glutamyl-tRNA(Gln) + L-Glutamine + ATP + H2O (R03905, EC 6.3.5.7). Catalysed by aspartyl-tRNA(Asn)/glutamyl-tRNA(Gln) amidotransferase subunit A: gatA; aspartyl-tRNA(Asn)/glutamyl-tRNA(Gln) amidotransferase subunit B: gatB.
Glycine => Glycyl-tRNA(Gly). ATP + Glycine + tRNA(Gly) <=> AMP + Diphosphate + Glycyl-tRNA(Gly) (R03654, EC 6.1.1.14). Catalysed by glycyl-tRNA synthetase alpha chain: glyQ (A357_0210).
L-Histidine => L-Histidyl-tRNA(His). ATP + L-Histidine + tRNA(His) <=> AMP + Diphosphate + L-Histidyl-tRNA(His) (R03655, EC 6.1.1.21). Catalysed by histidyl-tRNA synthetase: hisS (A357_0204).
L-Isoleucine => L-Isoleucyl-tRNA(Ile). ATP + L-Isoleucine + tRNA(Ile) <=> AMP + Diphosphate + L-Isoleucyl-tRNA(Ile) (R03656, EC 6.1.1.5). Catalysed by isoleucyl-tRNA synthetase: ileS (A357_0157).
L-Leucine => L-Leucyl-tRNA. ATP + L-Leucine + tRNA(Leu) <=> AMP + Diphosphate + L-Leucyl-tRNA (R03657, EC 6.1.1.4). Catalysed by leucyl-tRNA synthetase: leuS (A357_0117).
L-Lysine => L-Lysyl-tRNA. ATP + L-Lysine + tRNA(Lys) <=> AMP + Diphosphate + L-Lysyl-tRNA (R03658, EC 6.1.1.6). Catalysed by lysyl-tRNA synthetase, class II: lysS (A357_0145).
L-Methionine => L-Methionyl-tRNA. ATP + L-Methionine + tRNA(Met) <=> AMP + Diphosphate + L-Methionyl-tRNA (R03659, EC 6.1.1.10). Catalysed by methionyl-tRNA synthetase: metG (A357_0122).
L-Serine => L-Seryl-tRNA(Ser). ATP + L-Serine + tRNA(Ser) <=> AMP + Diphosphate + L-Seryl-tRNA(Ser) (R03662, EC 6.1.1.11). Catalysed by seryl-tRNA synthetase: serS (A357_0101).
L-Tryptophan => L-Tryptophanyl-tRNA(Trp). ATP + L-Tryptophan + tRNA(Trp) <=> AMP + Diphosphate + L-Tryptophanyl-tRNA(Trp) (R03664, EC 6.1.1.2). Catalysed by tryptophanyl-tRNA synthetase: trpS (A357_0142).
L-Valine => L-Valyl-tRNA(Val). ATP + L-Valine + tRNA(Val) <=> AMP + Diphosphate + L-Valyl-tRNA(Val) (R03665, EC 6.1.1.9). Catalysed by valyl-tRNA synthetase: valS (A357_0136).
L-Aspartate => L-Aspartyl-tRNA(Asp). tRNA(Asp) + L-Aspartate + ATP <=> L-Aspartyl-tRNA(Asp) + Diphosphate + AMP (R05577, EC 6.1.1.12). Catalysed by aspartyl-tRNA synthetase: aspS (A357_091).
L-Glutamate => L-Glutamyl-tRNA(Glu). tRNA(Glu) + L-Glutamate + ATP <=> L-Glutamyl-tRNA(Glu) + Diphosphate + AMP (R05578, EC 6.1.1.17). Catalysed by glutamyl-tRNA synthetase: gltX (A357_0120).
L-Serine => L-Seryl-tRNA(Sec). ATP + L-Serine + tRNA(Sec) <=> AMP + Diphosphate + L-Seryl-tRNA(Sec) (R08218, EC 6.1.1.11). Catalysed by seryl-tRNA synthetase: serS.

Other genes on the map:
trnA(TGC) (A357_068): tRNA Ala [K14218]
trnR(ACG) (A357_0131): tRNA Arg [K14219]
trnR(TCT) (A357_086): tRNA-Arg [K14219]
trnN(GTT) (A357_044): tRNA Asn [K14220]
trnD(GTC) (A357_060): tRNA Asp [K14221]
trnC(GCA) (A357_0125): tRNA Cys [K14222]
trnQ(TTG) (A357_070): tRNA Gln [K14223]
trnE(TTC) (A357_039): tRNA Glu [K14224]
trnG(TCC) (A357_0196): tRNA Gly [K14225]
trnG(GCC) (A357_040): tRNA Gly [K14225]
trnH(GTG) (A357_087): tRNA His [K14226]
trnI(GAT) (A357_017): tRNA Ile [K14227]
trnL(TAG) (A357_0102): tRNA Leu [K14228]
trnL(TAA) (A357_0126): tRNA Leu [K14228]
trnL(GAG) (A357_080): tRNA Leu [K14228]
trnK(TTT) (A357_0128): tRNA Lys [K14229]
trnI(CAT) (A357_0121): tRNA Met [K14230]
trnfM(CAT) (A357_0152): tRNA Met [K14230]
trnM(CAT) (A357_045): tRNA Met [K14230]
trnF(GAA) (A357_069): tRNA-Phe [K14231]
trnP(TGG) (A357_085): tRNA-Pro [K14232]
trnS(GCT) (A357_0132): tRNA Ser [K14233]
trnS(GGA) (A357_041): tRNA Ser [K14233]
trnS(TGA) (A357_092): tRNA Ser [K14233]
trnT(TGT) (A357_071): tRNA Thr [K14234]
trnW(CCA) (A357_0195): tRNA Trp [K14235]
trhY(GTA) (A357_0197): tRNA-Tyr [K14236]
trnV(TAC) (A357_059): tRNA-Val [K14237]

Compounds on the reference map, across all species:
L-Glutamate; Glycine; L-Alanine; L-Lysine; L-Aspartate; L-Arginine; L-Glutamine; L-Serine; L-Methionine; L-Tryptophan; L-Phenylalanine; L-Tyrosine; L-Cysteine; Tetrahydrofolate; L-Leucine; L-Histidine; L-Proline; L-Asparagine; L-Valine; L-Threonine; 10-Formyltetrahydrofolate; L-Isoleucine; L-Alanyl-tRNA; O-Phospho-L-serine; L-Lysyl-tRNA; L-Leucyl-tRNA; L-Arginyl-tRNA(Arg); Glutaminyl-tRNA; Glycyl-tRNA(Gly); L-Methionyl-tRNA; L-Seryl-tRNA(Ser); L-Valyl-tRNA(Val); L-Prolyl-tRNA(Pro); L-Tyrosyl-tRNA(Tyr); L-Aspartyl-tRNA(Asp); L-Glutamyl-tRNA(Glu); L-Histidyl-tRNA(His); L-Threonyl-tRNA(Thr); L-Cysteinyl-tRNA(Cys); L-Isoleucyl-tRNA(Ile); N-Formylmethionyl-tRNA; L-Asparaginyl-tRNA(Asn); L-Phenylalanyl-tRNA(Phe); L-Tryptophanyl-tRNA(Trp); L-Glutamyl-tRNA(Gln); L-Aspartyl-tRNA(Asn); L-Seryl-tRNA(Sec); L-Selenocysteinyl-tRNA(Sec); L-Pyrrolysine; O-Phosphoseryl-tRNA(Sec); O-Phosphoseryl-tRNA(Cys); L-Pyrrolysyl-tRNA(Pyl)
